AGORA2 Salmonella enterica subsp enterica serovar Enteritidis str P125109: Pentose and glucuronate interconversions
Organism: Salmonella enterica subsp enterica serovar Enteritidis str P125109
16 reactions and 19 genes.

1. arabinose-5-phosphate isomerase, EC 5.3.1.13
   D-ribulose 5-phosphate(2-) <=> D-Arabinose 5-phosphate  (cytosol)
   Genes: SEN_RS16375

2. altronate hydrolase, EC 4.2.1.7
   D-Altronate => 2-Dehydro-3-deoxy-D-gluconate + H2O  (cytosol)
   Genes: SEN_RS03165

3. 2-dehydro-3-deoxygluconokinase, EC 2.7.1.178, 2.7.1.45
   2-Dehydro-3-deoxy-D-gluconate + ATP => 2-Dehydro-3-deoxy-D-gluconate 6-phosphate + ADP + H+  (cytosol)
   Genes: SEN_RS17855

4. L-arabinose isomerase, EC 5.3.1.4
   L-arabinose <=> L-Ribulose  (cytosol)
   Genes: SEN_RS00520

5. glucuronate isomerase (D-glucuronate), EC 5.3.1.12
   D-glucuronate <=> D-Fructuronate  (cytosol)
   Genes: SEN_RS15500

6. Mannonate oxidoreductase, EC 1.1.1.57
   D-Mannonate + NAD+ <=> D-Fructuronate + H+ + NADH  (cytosol)
   Genes: SEN_RS15225 or SEN_RS15495 or SEN_RS08000

7. glucuronate isomerase (D-galacturonate), EC 5.3.1.12
   D-Galacturonate <=> D-Tagaturonate  (cytosol)
   Genes: SEN_RS15500

8. 3-keto-L-gulonate 6-phosphate decarboxylase, EC 4.1.1.85
   3-keto-L-gulonate-6-phosphate + H+ => CO2 + L-Xylulose 5-phosphate  (cytosol)
   Genes: SEN_RS21620

9. L-ribulose-5-phosphate 3-epimerase, EC 5.1.3.22, 5.-.-.-
   L-Ribulose 5-phosphate <=> L-Xylulose 5-phosphate  (cytosol)
   Genes: 550537.3.1527_38.peg or 550537.3.3519_38.peg or 550537.3.4125_38.peg or 550537.3.4413_37.peg

10. Lacaldehyde reductase (R-propane-1,2-diol forming), NADPH, EC 1.1.1.21
   H+ + (R)-lactaldehyde + NADPH <=> (R)-propane-1,2-diol + NADP+  (cytosol)
   Genes: SEN_RS10675

11. D-mannonate hydrolyase, EC 4.2.1.8
   D-Mannonate => 2-Dehydro-3-deoxy-D-gluconate + H2O  (cytosol)
   Genes: SEN_RS15490

12. L-ribulose-phosphate 4-epimerase, EC 5.1.3.4
   L-Ribulose 5-phosphate <=> D-xylulose 5-phosphate(2-)  (cytosol)
   Genes: SEN_RS00515

13. Rhamnulokinase, EC 2.7.1.5
   ATP + L-xylulose <=> ADP + H+ + L-Xylulose 1-phosphate  (cytosol)
   Genes: SEN_RS19985

14. xylose isomerase, EC 5.3.1.5
   aldehydo-D-xylose <=> D-xylulose  (cytosol)
   Genes: SEN_RS18120

15. 3-Dehydro-L-gulonate:NAD+ 2-oxidoreductase, EC 1.1.1.130
   3-dehydro-L-gulonate + NADP+ <=> (4R,5S)-4,5,6-trihydroxy-2,3-dioxohexanoate + H+ + NADPH  (cytosol)
   Genes: SEN_RS18160

16. 2,3 dioxo-L-gulonate reductase, EC 1.1.1.-
   (4R,5S)-4,5,6-trihydroxy-2,3-dioxohexanoate + H+ + NADH => 3-dehydro-L-gulonate + NAD+  (cytosol)
   Genes: SEN_RS18160